Amino sugar and nucleotide sugar metabolism in Lactobacillus sakei subsp. sakei (strain 23K)
Subsystem of Path2Models BMID000000140363, a genome-scale metabolic model of Lactobacillus sakei subsp. sakei (strain 23K). It holds 30 reactions and 27 genes.
The model assigns no subsystems; reactions are grouped by the KEGG pathway of their KEGG reaction, so a group may be only a fragment of its pathway. Arrows are two-way because the pipeline did not curate directions.

reaction | equation | compartment | EC | gene rule | PMID
UTP:alpha-D-glucose-1-phosphate uridylyltransferase | H(+) + diphosphate(3-) + UDP-D-glucose(2-) <-> H(+) + UTP (3-) + alpha-D-glucose 1-phosphate(2-) | intracellular | 2.7.7.9 | LSA1507 | -
alpha-D-Glucose 1-phosphate 1,6-phosphomutase | alpha-D-glucose 6-phosphate(2-) <-> alpha-D-glucose 1-phosphate(2-) | intracellular | 5.4.2.10, 5.4.2.2, 5.4.2.5, 5.4.2.6, 5.4.2.8 | LSA0521 | -
UDP-glucose:alpha-D-galactose-1-phosphate uridylyltransferase | alpha-D-galactose 1-phosphate(2-) + UDP-D-glucose(2-) <-> alpha-D-glucose 1-phosphate(2-) + UDP-alpha-D-galactose | intracellular | 2.7.7.12 | LSA0766 | -
UDP-glucose 4-epimerase | UDP-D-glucose(2-) <-> UDP-alpha-D-galactose | intracellular | 5.1.3.2 | LSA0765 or LSA1280 | -
UTP:alpha-D-galactose-1-phosphate uridylyltransferase | H(+) + diphosphate(3-) + UDP-alpha-D-galactose <-> H(+) + UTP (3-) + alpha-D-galactose 1-phosphate(2-) | intracellular | 2.7.7.10 | LSA0766 | -
ATP:D-galactose 1-phosphotransferase | H(+) + alpha-D-galactose 1-phosphate(2-) + ADP <-> ATP + D-galactopyranose | intracellular | 2.7.1.6 | LSA0764 | -
UTP:N-acetyl-alpha-D-glucosamine-1-phosphate uridylyltransferase | H(+) + diphosphate(3-) + UDP-N-acetyl-alpha-D-glucosamine(2-) <-> H(+) + UTP (3-) + N-acetyl-alpha-D-glucosamine 1-phosphate(2-) | intracellular | 2.7.7.23 | LSA1648 | -
Acetyl-CoA:D-glucosamine-1-phosphate N-acetyltransferase | H(+) + CoA + N-acetyl-alpha-D-glucosamine 1-phosphate(2-) <-> acetyl-CoA(4-) + alpha-D-glucosamine 1-phosphate(1-) | intracellular | 2.3.1.157 | LSA1648 | -
acetyl-CoA:D-glucosamine-6-phosphate N-acetyltransferase | H(+) + CoA + N-acetyl-D-glucosamine 6-phosphate <-> acetyl-CoA(4-) + 2-ammonio-2-deoxy-D-glucopyranose 6-phosphate(1-) | intracellular | 2.3.1.4 | LSA1588 | -
L-glutamine:D-fructose-6-phosphate isomerase (deaminating) | L-glutamine zwitterion + beta-D-fructofuranose 6-phosphate(2-) <-> 2-ammonio-2-deoxy-D-glucopyranose 6-phosphate(1-) + L-glutamate | intracellular | 2.6.1.16 | LSA1355 or LSA0417 | -
D-glucosamine-6-phosphate aminohydrolase (ketol isomerizing) | H2O + 2-ammonio-2-deoxy-D-glucopyranose 6-phosphate(1-) <-> NH4(+) + beta-D-fructofuranose 6-phosphate(2-) | intracellular | 3.5.99.6 | LSA0417 or LSA1355 | -
alpha-D-Glucose 6-phosphate ketol-isomerase | beta-D-fructofuranose 6-phosphate(2-) <-> alpha-D-glucose 6-phosphate(2-) | intracellular | 5.3.1.9 | LSA1179 | -
Protein-N(pai)-phosphohistidine:sugar N(pai)-phosphotransferase | 2 H(+) + alpha-D-glucose 6-phosphate(2-) + Protein histidine <-> D-glucopyranose + Protein N(pi)-phospho-L-histidine | intracellular | 2.7.1.69 | LSA1198 | -
Protein-N(pai)-phosphohistidine:sugar N(pai)-phosphotransferase | 2 H(+) + D-mannopyranose 6-phosphate(2-) + Protein histidine <-> D-mannopyranose + Protein N(pi)-phospho-L-histidine | intracellular | 2.7.1.69 | LSA0449 or LSA0450 or LSA0451 | -
Protein-N(pai)-phosphohistidine:sugar N(pai)-phosphotransferase | 2 H(+) + N-acetyl-beta-muramate 6-phosphate + Protein histidine <-> N-acetylmuramate + Protein N(pi)-phospho-L-histidine | intracellular | 2.7.1.69 | LSA1198 | -
Protein-N(pai)-phosphohistidine:sugar N(pai)-phosphotransferase | 2 H(+) + N-acetyl-D-glucosamine 6-phosphate + Protein histidine <-> N-acetyl-D-glucosamine + Protein N(pi)-phospho-L-histidine | intracellular | 2.7.1.69 | LSA0060 | -
ATP:D-mannose 6-phosphotransferase | H(+) + D-mannopyranose 6-phosphate(2-) + ADP <-> D-mannopyranose + ATP | intracellular | 2.7.1.1, 2.7.1.7 | LSA0449 or LSA0450 or LSA0451 | -
ATP:alpha-D-glucose 6-phosphotransferase | H(+) + alpha-D-glucose 6-phosphate(2-) + ADP <-> ATP + alpha-D-glucose | intracellular | 2.7.1.1, 2.7.1.2 | LSA0123 or LSA1329 | -
Polyphosphate:D-glucose 6-phosphotransferase | an oligophosphate + alpha-D-glucose <-> an oligophosphate + alpha-D-glucose 6-phosphate(2-) | intracellular | 2.7.1.63 | LSA0123 or LSA1329 | -
ATP:D-fructose 6-phosphotransferase | H(+) + ADP + beta-D-fructofuranose 6-phosphate(2-) <-> beta-D-fructofuranose + ATP | intracellular | 2.7.1.1, 2.7.1.4 | LSA1790 | -
D-mannose-6-phosphate aldose-ketose-isomerase | beta-D-fructofuranose 6-phosphate(2-) <-> D-mannopyranose 6-phosphate(2-) | intracellular | 5.3.1.8 | LSA1146 | -
N-Acetyl-D-glucosamine-6-phosphate amidohydrolase | H2O + N-acetyl-D-glucosamine 6-phosphate <-> acetate + 2-ammonio-2-deoxy-D-glucopyranose 6-phosphate(1-) | intracellular | 3.5.1.25 | LSA1588 | -
D-Glucosamine 1-phosphate 1,6-phosphomutase | alpha-D-glucosamine 1-phosphate(1-) <-> 2-ammonio-2-deoxy-D-glucopyranose 6-phosphate(1-) | intracellular | 5.4.2.10, 5.4.2.2 | LSA1357 | -
UDP-N-acetyl-D-glucosamine 2-epimerase | H2O + UDP-N-acetyl-alpha-D-glucosamine(2-) <-> H(+) + UDP + N-acetyl-alpha-D-mannosamine | intracellular | 3.2.1.-, 3.2.1.183, 5.1.3.14 | LSA1520 | -
D-Mannitol:NAD+ 2-oxidoreductase | pyruvate + N-acetyl-alpha-D-mannosamine <-> N-acetylneuraminate | intracellular | 4.1.3.3 | LSA1640 | -
UDP-N-acetyl-D-glucosamine 2-epimerase | UDP-N-acetyl-alpha-D-glucosamine(2-) <-> UDP-N-acetyl-alpha-D-mannosamine | intracellular | 5.1.3.14 | LSA1520 | -
Phosphoenolpyruvate:UDP-N-acetyl-D-glucosamine 1-carboxyvinyl-transferase | UDP-N-acetyl-alpha-D-glucosamine(2-) + phosphoenolpyruvate <-> UDP-N-acetyl-3-O-(1-carboxylatovinyl)-alpha-D-glucosamine + phosphate | intracellular | 2.5.1.7 | LSA1123 or LSA1628 | -
UDP-N-acetylmuramate:NADP+ oxidoreductase | H(+) + NADH(2-) + UDP-N-acetyl-3-O-(1-carboxylatovinyl)-alpha-D-glucosamine <-> UDP-N-acetyl-alpha-D-muramate + NAD(+) | intracellular | 1.1.1.158 | LSA1337 | -
UDP-N-acetylmuramate:NADP+ oxidoreductase | H(+) + UDP-N-acetyl-3-O-(1-carboxylatovinyl)-alpha-D-glucosamine + NADPH <-> NADP(+) + UDP-N-acetyl-alpha-D-muramate | intracellular | 1.1.1.158 | LSA1337 | -
N-Acetyl-D-glucosamine 6-phosphate 2-epimerase | N-acetyl-D-glucosamine 6-phosphate <-> N-acetyl-D-mannosamine-6-phosphate | intracellular | 5.1.3.9 | LSA1641 | -

Genes: LSA1198, LSA1179, LSA0521, LSA0123, LSA1329, LSA1507, LSA0449, LSA0450, LSA0451, LSA1790, LSA1146, LSA0765, LSA1280, LSA0766, LSA0764, LSA1355, LSA0417, LSA1648, LSA1520, LSA1588, LSA1357, LSA1123, LSA1628, LSA1337, LSA1641, LSA1640, LSA0060